dTDP-N-acetylthomosamine biosynthesis in an organism or community that the file does not name
Subsystem of GCA_000010425.1 (dienerlab/2026_strain_course), a genome-scale metabolic model of an organism or community that the file does not name. It holds 3 reactions and 3 genes.

reaction | equation | compartment | EC | gene rule | PMID
dTTP:alpha-D-glucose-1-phosphate thymidylyltransferase | Glucose-1-phosphate + TTP <=> PPi + dTDPglucose | cytosol | 2.7.7.24 | AP009256_1_1559 | -
dTDPglucose 4,6-hydro-lyase | dTDPglucose => H2O + dTDP-4-oxo-6-deoxy-D-glucose | cytosol | 4.2.1.46 | AP009256_1_1545 or AP009256_1_1557 | -
dTDP-4-amino-4,6-dideoxy-D-glucose acetyltransferase | Acetyl-CoA + dTDP-4-amino-4,6-dideoxy-D-galactose => H+ + CoA + dTDP-4-acetamido-4,6-dideoxy-D-galactose | cytosol | 4.6.1.12 | - | -

Genes: AP009256_1_1559, AP009256_1_1545, AP009256_1_1557